One subsystem of The Consensus Genome-Scale Metabolic Model of Yeast (hongzhonglu/digital_cell_course), a genome-scale metabolic model of Saccharomyces cerevisiae S288C: 14 reactions and 16 genes.

1. NAD diphosphatase, EC 3.6.1.22
   H2O + NAD -> AMP + 2 H+ + NMN  (peroxisome)
   Genes: NPY1 [YGL067W]
   KEGG R00103; MetaNetX MNXR101861

2. NAD nucleosidase nuclear, EC 3.5.1.-
   H2O + NAD -> ADP-ribose + H+ + nicotinamide  (nucleus)
   Genes: SIR2 [YDL042C] or HST4 [YDR191W] or HST1 [YOL068C] or HST3 [YOR025W] or HST2 [YPL015C]
   Evidence: PMID 17482543
   KEGG R00102; MetaNetX MNXR101888

3. NADH kinase, EC 2.7.1.23, 2.7.1.86
   ATP + NADH -> ADP + H+ + NADPH  (cytoplasm)
   Genes: YEF1 [YEL041W] or UTR1 [YJR049C]
   Evidence: PMID 15978040
   KEGG R00105; MetaNetX MNXR106390

4. NAPRtase, EC 6.3.4.21
   ATP + H+ + nicotinate + PRPP -> ADP + diphosphate + nicotinic acid D-ribonucleotide + phosphate  (mitochondrion)
   Genes: NPT1 [YOR209C]
   KEGG R01724; MetaNetX MNXR101909

5. nicotinamide-nucleotide adenylyltransferase, EC 2.7.7.1, 2.7.7.18
   ATP + H+ + NMN -> diphosphate + NAD  (cytoplasm)
   Genes: POF1 [YCL047C] or NMA1 [YLR328W]
   Evidence: PMID 15078171
   KEGG R00137; MetaNetX MNXR95841

6. nicotinamide-nucleotide adenylyltransferase, EC 2.7.7.1, 2.7.7.18
   ATP + H+ + NMN -> diphosphate + NAD  (nucleus)
   Genes: NMA2 [YGR010W] or NMA1 [YLR328W]
   Evidence: PMID 15078171
   KEGG R00137; MetaNetX MNXR95841

7. nicotinate-nucleotide diphosphorylase (carboxylating), EC 2.4.2.19
   2 H+ + PRPP + quinolinate -> CO2 + diphosphate + nicotinic acid D-ribonucleotide  (cytoplasm)
   Genes: BNA6 [YFR047C]
   KEGG R03348; MetaNetX MNXR101980

8. nicotinate-nucleotide adenylyltransferase, EC 2.7.7.1, 2.7.7.18
   ATP + H+ + nicotinic acid D-ribonucleotide -> deamido-NAD(+) + diphosphate  (cytoplasm)
   Genes: NMA2 [YGR010W] or NMA1 [YLR328W]
   Evidence: PMID 15078171
   KEGG R03005; MetaNetX MNXR101978

9. NAD synthase, EC 6.3.5.1
   ATP + deamido-NAD(+) + H2O + L-glutamine -> AMP + diphosphate + H+ + L-glutamate + NAD  (cytoplasm)
   Genes: QNS1 [YHR074W]
   Evidence: PMID 12771147
   KEGG R00257; MetaNetX MNXR97678

10. nicotinate-nucleotide diphosphorylase (carboxylating), EC 2.4.2.19
   2 H+ + PRPP + quinolinate -> CO2 + diphosphate + nicotinic acid D-ribonucleotide  (mitochondrion)
   Genes: BNA6 [YFR047C]
   KEGG R03348; MetaNetX MNXR101980

11. purine-nucleoside phosphorylase, EC 2.4.2.1, 2.4.2.28, 3.2.2.3
   nicotinamide riboside + phosphate -> alpha-D-ribose 1-phosphate(2-) + H+ + nicotinamide  (cytoplasm)
   Genes: PNP1 [YLR209C]
   Evidence: PMID 17482543
   KEGG R02294; MetaNetX MNXR103048

12. nicotinamidase, EC 3.5.1.19
   H2O + nicotinamide -> ammonium + nicotinate  (cytoplasm)
   Genes: PNC1 [YGL037C]
   KEGG R01268; MetaNetX MNXR101977

13. NAPRtase, EC 6.3.4.21
   ATP + H+ + nicotinate + PRPP -> ADP + diphosphate + nicotinic acid D-ribonucleotide + phosphate  (cytoplasm)
   Genes: NPT1 [YOR209C]
   KEGG R01724; MetaNetX MNXR101909

14. deamino-NAD diphosphatase, EC 3.6.1.22
   H2O + deamido-NAD(+) -> AMP + 2 H+ + nicotinic acid D-ribonucleotide  (peroxisome)
   Genes: NPY1 [YGL067W]
   KEGG R03004; MetaNetX MNXR190936
   Note: New rxns from databases curation (PR #304)

Genes: NPY1, SIR2, HST4, HST1, HST3, HST2, QNS1, YEF1, UTR1, NPT1, PNC1, POF1, NMA1, NMA2, BNA6, PNP1

Subsystem: Nicotinate and nicotinamide metabolism